A KEGG organism pathway
Organism: Burkholderia mallei BMQ (Prokaryotes > Bacteria > Betaproteobacteria > Burkholderia) (part 5 of 9)
Derived from the reference map by orthology, which does not show that the pathway is active here.

[Reaction sequence 78 (genes listed for only part of it)]
(2) 2,5-Diamino-6-(5-phospho-D-ribosylamino)pyrimidin-4(3H)-one <=> 5-Amino-6-(5'-phosphoribosylamino)uracil. 2,5-Diamino-6-(5-phospho-D-ribosylamino)pyrimidin-4(3H)-one + H2O <=> 5-Amino-6-(5'-phosphoribosylamino)uracil + Ammonia (R03459, EC 3.5.4.26). Catalysed by diaminohydroxyphosphoribosylaminopyrimidine deaminase / 5-amino-6-(5-phosphoribosylamino)uracil reductase: ribD (DM76_2300).
(3) 5-Amino-6-(5'-phosphoribosylamino)uracil <=> 5-Amino-6-(5'-phospho-D-ribitylamino)uracil. 5-Amino-6-(5'-phospho-D-ribitylamino)uracil + NADP+ <=> 5-Amino-6-(5'-phosphoribosylamino)uracil + NADPH + H+ (R03458, EC 1.1.1.193). Catalysed by diaminohydroxyphosphoribosylaminopyrimidine deaminase / 5-amino-6-(5-phosphoribosylamino)uracil reductase: ribD.
(4) 5-Amino-6-(5'-phospho-D-ribitylamino)uracil <=> 5-Amino-6-(1-D-ribitylamino)uracil. Reaction R07280. No gene is listed for this step.
(5) New starting compound: D-Ribulose 5-phosphate <=> L-3,4-Dihydroxybutan-2-one 4-phosphate. D-Ribulose 5-phosphate <=> L-3,4-Dihydroxybutan-2-one 4-phosphate + Formate (R07281, EC 4.1.99.12). Catalysed by 3,4-dihydroxy 2-butanone 4-phosphate synthase: ribB (DM76_1609); 3,4-dihydroxy 2-butanone 4-phosphate synthase / GTP cyclohydrolase II: ribB.
(6) 5-Amino-6-(1-D-ribitylamino)uracil + L-3,4-Dihydroxybutan-2-one 4-phosphate <=> 6,7-Dimethyl-8-(D-ribityl)lumazine. 5-Amino-6-(1-D-ribitylamino)uracil + L-3,4-Dihydroxybutan-2-one 4-phosphate <=> 6,7-Dimethyl-8-(D-ribityl)lumazine + 2 H2O + Orthophosphate (R04457, EC 2.5.1.78). Catalysed by 6,7-dimethyl-8-ribityllumazine synthase: ribH (DM76_2297).
(7) 6,7-Dimethyl-8-(D-ribityl)lumazine <=> Riboflavin. 2 6,7-Dimethyl-8-(D-ribityl)lumazine <=> Riboflavin + 5-Amino-6-(1-D-ribitylamino)uracil (R00066, EC 2.5.1.9). Catalysed by riboflavin synthase: ribE (DM76_2299).
(8) Riboflavin <=> FMN. ATP + Riboflavin <=> ADP + FMN (R00549, EC 2.7.1.26). Catalysed by riboflavin kinase / FMN adenylyltransferase: ribF (DM76_347).
(9) FMN <=> FAD. ATP + FMN <=> Diphosphate + FAD (R00161, EC 2.7.7.2). Catalysed by riboflavin kinase / FMN adenylyltransferase: ribF.

[Reaction sequence 79 (genes listed for only part of it)]
(1) L-Leucine <=> 4-Methyl-2-oxopentanoate. L-Leucine + 2-Oxoglutarate <=> 4-Methyl-2-oxopentanoate + L-Glutamate (R01090, EC 2.6.1.42). Catalysed by branched-chain amino acid aminotransferase: ilvE.
(2) 4-Methyl-2-oxopentanoate + Enzyme N6-(lipoyl)lysine => [Dihydrolipoyllysine-residue (2-methylpropanoyl)transferase] S-(3-methylbutanoyl)dihydrolipoyllysine. 4-Methyl-2-oxopentanoate + Thiamin diphosphate <=> 3-Methyl-1-hydroxybutyl-ThPP + CO2 (R07601, EC 1.2.4.4). Catalysed by 2-oxoisovalerate dehydrogenase E1 component subunit alpha: bkdA1 (DM76_4483); 2-oxoisovalerate dehydrogenase E1 component subunit beta: bkdA2 (DM76_4484). Then: 3-Methyl-1-hydroxybutyl-ThPP + Enzyme N6-(lipoyl)lysine <=> [Dihydrolipoyllysine-residue (2-methylpropanoyl)transferase] S-(3-methylbutanoyl)dihydrolipoyllysine + Thiamin diphosphate (R07602, EC 1.2.4.4). Catalysed by 2-oxoisovalerate dehydrogenase E1 component subunit alpha: bkdA1; 2-oxoisovalerate dehydrogenase E1 component subunit beta: bkdA2.
(3) [Dihydrolipoyllysine-residue (2-methylpropanoyl)transferase] S-(3-methylbutanoyl)dihydrolipoyllysine <=> 3-Methylbutanoyl-CoA + Enzyme N6-(dihydrolipoyl)lysine. 3-Methylbutanoyl-CoA + Enzyme N6-(dihydrolipoyl)lysine <=> CoA + [Dihydrolipoyllysine-residue (2-methylpropanoyl)transferase] S-(3-methylbutanoyl)dihydrolipoyllysine (R04097, EC 2.3.1.168). Catalysed by 2-oxoisovalerate dehydrogenase E2 component (dihydrolipoyl transacylase): bkdB (DM76_4485).
(4) Enzyme N6-(dihydrolipoyl)lysine <=> Enzyme N6-(lipoyl)lysine. Reaction R07618 (lpdA), as in step 6 of reaction sequence 4.
(5) From the product of step 3: 3-Methylbutanoyl-CoA <=> 3-Methylcrotonyl-CoA. 3-Methylbutanoyl-CoA + FAD <=> 3-Methylcrotonyl-CoA + FADH2 (R04095, EC 1.3.8.4, 1.3.8.7). Catalysed by acyl-CoA dehydrogenase: DM76_1016, DM76_2615, DM76_412, DM76_4178; isovaleryl-CoA dehydrogenase: DM76_3596.
(6) 3-Methylcrotonyl-CoA <=> 3-Methylglutaconyl-CoA. ATP + 3-Methylcrotonyl-CoA + HCO3- <=> ADP + Orthophosphate + 3-Methylglutaconyl-CoA (R04138, EC 6.4.1.4). Catalysed by 3-methylcrotonyl-CoA carboxylase alpha subunit: DM76_3593; 3-methylcrotonyl-CoA carboxylase beta subunit: DM76_3595.
(7) 3-Methylglutaconyl-CoA <=> (S)-3-Hydroxy-3-methylglutaryl-CoA. (S)-3-Hydroxy-3-methylglutaryl-CoA <=> 3-Methylglutaconyl-CoA + H2O (R02085, EC 4.2.1.18). Catalysed by methylglutaconyl-CoA hydratase: DM76_3594.
(8) (S)-3-Hydroxy-3-methylglutaryl-CoA <=> Acetoacetate. Reaction R01360. No gene is listed for this step.

[Reaction sequence 80 (genes listed for only part of it)]
(1) D-Glyceraldehyde 3-phosphate + Pyruvate <=> 1-Deoxy-D-xylulose 5-phosphate. Pyruvate + D-Glyceraldehyde 3-phosphate <=> 1-Deoxy-D-xylulose 5-phosphate + CO2 (R05636, EC 2.2.1.7). Catalysed by 1-deoxy-D-xylulose-5-phosphate synthase: dxs (DM76_4105).
(2) 1-Deoxy-D-xylulose 5-phosphate <=> 2-C-Methyl-D-erythritol 4-phosphate. 2-C-Methyl-D-erythritol 4-phosphate + NADP+ <=> 1-Deoxy-D-xylulose 5-phosphate + NADPH + H+ (R05688, EC 1.1.1.267). Catalysed by 1-deoxy-D-xylulose-5-phosphate reductoisomerase: dxr (DM76_179).
(3) 2-C-Methyl-D-erythritol 4-phosphate <=> 4-(Cytidine 5'-diphospho)-2-C-methyl-D-erythritol. 2-C-Methyl-D-erythritol 4-phosphate + CTP <=> 4-(Cytidine 5'-diphospho)-2-C-methyl-D-erythritol + Diphosphate (R05633, EC 2.7.7.60). Catalysed by 2-C-methyl-D-erythritol 4-phosphate cytidylyltransferase: ispD (DM76_123).
(4) 4-(Cytidine 5'-diphospho)-2-C-methyl-D-erythritol <=> 2-Phospho-4-(cytidine 5'-diphospho)-2-C-methyl-D-erythritol. 4-(Cytidine 5'-diphospho)-2-C-methyl-D-erythritol + ATP <=> 2-Phospho-4-(cytidine 5'-diphospho)-2-C-methyl-D-erythritol + ADP (R05634, EC 2.7.1.148). Catalysed by 4-diphosphocytidyl-2-C-methyl-D-erythritol kinase: ispE (DM76_1054).
(5) 2-Phospho-4-(cytidine 5'-diphospho)-2-C-methyl-D-erythritol <=> 2-C-Methyl-D-erythritol 2,4-cyclodiphosphate. 2-Phospho-4-(cytidine 5'-diphospho)-2-C-methyl-D-erythritol <=> 2-C-Methyl-D-erythritol 2,4-cyclodiphosphate + CMP (R05637, EC 4.6.1.12). Catalysed by 2-C-methyl-D-erythritol 2,4-cyclodiphosphate synthase: ispF (DM76_122).
(6) 2-C-Methyl-D-erythritol 2,4-cyclodiphosphate <=> 1-Hydroxy-2-methyl-2-butenyl 4-diphosphate. 2-C-Methyl-D-erythritol 2,4-cyclodiphosphate + 2 Reduced ferredoxin <=> 1-Hydroxy-2-methyl-2-butenyl 4-diphosphate + H2O + 2 Oxidized ferredoxin (R08689, EC 1.17.7.1). Catalysed by (E)-4-hydroxy-3-methylbut-2-enyl-diphosphate synthase: ispG (DM76_3175). Alternatively: 1-Hydroxy-2-methyl-2-butenyl 4-diphosphate + H2O + Oxidized flavodoxin <=> 2-C-Methyl-D-erythritol 2,4-cyclodiphosphate + Reduced flavodoxin (R10859, EC 1.17.7.3). Catalysed by (E)-4-hydroxy-3-methylbut-2-enyl-diphosphate synthase: ispG.
(7) 1-Hydroxy-2-methyl-2-butenyl 4-diphosphate <=> Isopentenyl diphosphate. 1-Hydroxy-2-methyl-2-butenyl 4-diphosphate + 2 Reduced ferredoxin + 2 H+ <=> Isopentenyl diphosphate + 2 Oxidized ferredoxin + H2O (R05884, EC 1.17.7.4). Catalysed by 4-hydroxy-3-methylbut-2-en-1-yl diphosphate reductase: ispH (DM76_335), ispH (DM76_4528).
(8) Isopentenyl diphosphate <=> Dimethylallyl diphosphate. Reaction R01123. No gene is listed for this step.

[Reaction sequence 81 (genes listed for only part of it)]
(1) Phenylacetic acid <=> Phenylacetyl-CoA. ATP + Phenylacetic acid + CoA <=> AMP + Diphosphate + Phenylacetyl-CoA (R02539, EC 6.2.1.30). Catalysed by phenylacetate-CoA ligase: paaF (DM76_4817).
(2) Phenylacetyl-CoA <=> 2-(1,2-Epoxy-1,2-dihydrophenyl)acetyl-CoA. Phenylacetyl-CoA + Oxygen + NADPH + H+ <=> 2-(1,2-Epoxy-1,2-dihydrophenyl)acetyl-CoA + H2O + NADP+ (R09838, EC 1.14.13.149). Catalysed by ring-1,2-phenylacetyl-CoA epoxidase subunit PaaA: DM76_1334; ring-1,2-phenylacetyl-CoA epoxidase subunit PaaB: DM76_1335; ring-1,2-phenylacetyl-CoA epoxidase subunit PaaC: DM76_1336; ring-1,2-phenylacetyl-CoA epoxidase subunit PaaD: DM76_1337; ring-1,2-phenylacetyl-CoA epoxidase subunit PaaE: DM76_1338.
(3) 2-(1,2-Epoxy-1,2-dihydrophenyl)acetyl-CoA <=> 2-Oxepin-2(3H)-ylideneacetyl-CoA (R09837, EC 5.3.3.18). Catalysed by 2-(1,2-epoxy-1,2-dihydrophenyl)acetyl-CoA isomerase: paaB (DM76_4819).
(4) 2-Oxepin-2(3H)-ylideneacetyl-CoA <=> 3-Oxo-5,6-dehydrosuberyl-CoA semialdehyde. Reaction R09836. No gene is listed for this step.
(5) 3-Oxo-5,6-dehydrosuberyl-CoA semialdehyde <=> 3-Oxo-5,6-dehydrosuberyl-CoA. Reaction R09820. No gene is listed for this step.
(6) 3-Oxo-5,6-dehydrosuberyl-CoA <=> 5-Carboxy-2-pentenoyl-CoA. 3-Oxo-5,6-dehydrosuberyl-CoA + CoA <=> 5-Carboxy-2-pentenoyl-CoA + Acetyl-CoA (R09839, EC 2.3.1.223). Catalysed by 2-(1,2-epoxy-1,2-dihydrophenyl)acetyl-CoA isomerase: paaB.
(7) 5-Carboxy-2-pentenoyl-CoA <=> (3S)-3-Hydroxyadipyl-CoA. 5-Carboxy-2-pentenoyl-CoA + H2O <=> (3S)-3-Hydroxyadipyl-CoA (R06942, EC 4.2.1.17). Catalysed by enoyl-CoA hydratase: DM76_4822; 3-hydroxyacyl-CoA dehydrogenase / enoyl-CoA hydratase / 3-hydroxybutyryl-CoA epimerase: DM76_1150.
(8) (3S)-3-Hydroxyadipyl-CoA <=> 3-Oxoadipyl-CoA. (3S)-3-Hydroxyadipyl-CoA + NAD+ <=> 3-Oxoadipyl-CoA + NADH + H+ (R06941, EC 1.1.1.35). Catalysed by 3-hydroxyacyl-CoA dehydrogenase / enoyl-CoA hydratase / 3-hydroxybutyryl-CoA epimerase: DM76_1150.
(9) 3-Oxoadipyl-CoA <=> Succinyl-CoA. Succinyl-CoA + Acetyl-CoA <=> CoA + 3-Oxoadipyl-CoA (R00829, EC 2.3.1.16). Catalysed by acetyl-CoA acyltransferase: DM76_1581.

[Reaction sequence 82 (genes listed for only part of it)]
(1) L-Tryptophan <=> L-Formylkynurenine. L-Tryptophan + Oxygen <=> L-Formylkynurenine (R00678, EC 1.13.11.11). Catalysed by tryptophan 2,3-dioxygenase: kynA (DM76_1721).
(2) L-Formylkynurenine <=> L-Kynurenine. L-Formylkynurenine + H2O <=> Formate + L-Kynurenine (R01959, EC 3.5.1.9). Catalysed by arylformamidase: DM76_2799; arylformamidase: kynB (DM76_1723).
(3) L-Kynurenine <=> 3-Hydroxy-L-kynurenine. Reaction R01960. No gene is listed for this step.
(4) 3-Hydroxy-L-kynurenine <=> 3-Hydroxyanthranilate. 3-Hydroxy-L-kynurenine + H2O <=> 3-Hydroxyanthranilate + L-Alanine (R02668, EC 3.7.1.3). Catalysed by kynureninase: kynU (DM76_1722).
(5) 3-Hydroxyanthranilate <=> 2-Amino-3-carboxymuconate semialdehyde. Reaction R02665. No gene is listed for this step.
(6) 2-Amino-3-carboxymuconate semialdehyde <=> Quinolinate. Quinolinate + H2O <=> 2-Amino-3-carboxymuconate semialdehyde (R04293). Non-enzymatic.
(7) Quinolinate <=> Nicotinate D-ribonucleotide. Reaction R03348 (nadC), as in step 3 of reaction sequence 16.
(8) Nicotinate D-ribonucleotide <=> Deamino-NAD+. Reaction R03005 (DM76_2536), as in step 4 of reaction sequence 16.
(9) Deamino-NAD+ <=> NAD+. Reaction R00189 (nadE), as in step 5 of reaction sequence 16. Alternatively: Reaction R00257 (nadE), as in step 5 of reaction sequence 16.

[Reaction sequence 83]
(1) L-Glutamine <=> Carbamoyl phosphate. 2 ATP + L-Glutamine + HCO3- + H2O <=> 2 ADP + Orthophosphate + L-Glutamate + Carbamoyl phosphate (R00575, EC 6.3.5.5). Catalysed by carbamoyl-phosphate synthase large subunit: carB (DM76_2727); carbamoyl-phosphate synthase small subunit: carA (DM76_2725).
(2) Carbamoyl phosphate <=> N-Carbamoyl-L-aspartate. Carbamoyl phosphate + L-Aspartate <=> Orthophosphate + N-Carbamoyl-L-aspartate (R01397, EC 2.1.3.2). Catalysed by aspartate carbamoyltransferase catalytic subunit: pyrB (DM76_2434).
(3) N-Carbamoyl-L-aspartate <=> (S)-Dihydroorotate. (S)-Dihydroorotate + H2O <=> N-Carbamoyl-L-aspartate (R01993, EC 3.5.2.3). Catalysed by dihydroorotase: pyrC (DM76_2435), pyrC (DM76_603).
(4) (S)-Dihydroorotate <=> Orotate. (S)-Dihydroorotate + Quinone <=> Orotate + Hydroquinone (R01868, EC 1.3.5.2). Catalysed by dihydroorotate dehydrogenase: pyrD (DM76_2888).
(5) Orotate + 5-Phospho-alpha-D-ribose 1-diphosphate <=> Orotidine 5'-phosphate. Orotidine 5'-phosphate + Diphosphate <=> Orotate + 5-Phospho-alpha-D-ribose 1-diphosphate (R01870, EC 2.4.2.10). Catalysed by orotate phosphoribosyltransferase: pyrE (DM76_1318).
(6) Orotidine 5'-phosphate <=> UMP. Orotidine 5'-phosphate <=> UMP + CO2 (R00965, EC 4.1.1.23). Catalysed by orotidine-5'-phosphate decarboxylase: pyrF (DM76_654).

[Reaction sequence 84 (genes listed for only part of it)]
(1) Sulfur-carrier protein <=> Adenylyl-[sulfur-carrier protein]. Reaction R07459. No gene is listed for this step.
(2) Adenylyl-[sulfur-carrier protein] <=> Thiocarboxy-[sulfur-carrier protein]. Reaction R07461. No gene is listed for this step.
(3) New starting compound: Glycine <=> Iminoglycine. Glycine + Oxygen <=> Iminoglycine + Hydrogen peroxide (R07463, EC 1.4.3.19). Catalysed by glycine oxidase: DM76_1223.
(4) 1-Deoxy-D-xylulose 5-phosphate + Iminoglycine + Thiocarboxy-[sulfur-carrier protein] <=> 2-[(2R,5Z)-2-Carboxy-4-methylthiazol-5(2H)-ylidene]ethyl phosphate. 1-Deoxy-D-xylulose 5-phosphate + Iminoglycine + Thiocarboxy-[sulfur-carrier protein] <=> 2-[(2R,5Z)-2-Carboxy-4-methylthiazol-5(2H)-ylidene]ethyl phosphate + Sulfur-carrier protein + 2 H2O (R10247, EC 2.8.1.10). Catalysed by thiazole synthase: DM76_1221.
(5) 2-[(2R,5Z)-2-Carboxy-4-methylthiazol-5(2H)-ylidene]ethyl phosphate <=> 2-(2-Carboxy-4-methylthiazol-5-yl)ethyl phosphate. Reaction R09977. No gene is listed for this step.
(6) New starting compound: Aminoimidazole ribotide <=> 4-Amino-2-methyl-5-(phosphooxymethyl)pyrimidine. Aminoimidazole ribotide + S-Adenosyl-L-methionine <=> 4-Amino-2-methyl-5-(phosphooxymethyl)pyrimidine + 5'-Deoxyadenosine + L-Methionine + Formate + CO (R03472, EC 4.1.99.17). Catalysed by phosphomethylpyrimidine synthase: thiC (DM76_2655).
(7) 4-Amino-2-methyl-5-(phosphooxymethyl)pyrimidine <=> 4-Amino-5-hydroxymethyl-2-methylpyrimidine diphosphate. ATP + 4-Amino-2-methyl-5-(phosphooxymethyl)pyrimidine <=> ADP + 4-Amino-5-hydroxymethyl-2-methylpyrimidine diphosphate (R04509, EC 2.7.4.7). Catalysed by hydroxymethylpyrimidine/phosphomethylpyrimidine kinase: thiD (DM76_206), DM76_2428.
(8) 4-Amino-5-hydroxymethyl-2-methylpyrimidine diphosphate + 2-(2-Carboxy-4-methylthiazol-5-yl)ethyl phosphate <=> Thiamin monophosphate. 4-Amino-5-hydroxymethyl-2-methylpyrimidine diphosphate + 2-(2-Carboxy-4-methylthiazol-5-yl)ethyl phosphate <=> Thiamin monophosphate + Diphosphate + CO2 (R10712, EC 2.5.1.3). Catalysed by thiamine-phosphate pyrophosphorylase: thiE (DM76_1220), DM76_4142.
(9) Thiamin monophosphate <=> Thiamin diphosphate. ATP + Thiamin monophosphate <=> ADP + Thiamin diphosphate (R00617, EC 2.7.4.16). Catalysed by thiamine-monophosphate kinase: thiL (DM76_651).

[Reaction sequence 85 (genes listed for only part of it)]
(1) D-Erythrose 4-phosphate <=> 4-Phospho-D-erythronate. Reaction R01825. No gene is listed for this step.
(2) 4-Phospho-D-erythronate <=> 2-Oxo-3-hydroxy-4-phosphobutanoate. Reaction R04210. No gene is listed for this step.
(3) 2-Oxo-3-hydroxy-4-phosphobutanoate <=> O-Phospho-4-hydroxy-L-threonine. O-Phospho-4-hydroxy-L-threonine + 2-Oxoglutarate <=> 2-Oxo-3-hydroxy-4-phosphobutanoate + L-Glutamate (R05085, EC 2.6.1.52). Catalysed by phosphoserine aminotransferase: serC.
(4) O-Phospho-4-hydroxy-L-threonine <=> 2-Amino-3-oxo-4-phosphonooxybutyrate. O-Phospho-4-hydroxy-L-threonine + NAD+ <=> 2-Amino-3-oxo-4-phosphonooxybutyrate + NADH + H+ (R05681, EC 1.1.1.262). Catalysed by 4-hydroxythreonine-4-phosphate dehydrogenase: pdxA (DM76_1591).
(5) 2-Amino-3-oxo-4-phosphonooxybutyrate <=> 3-Amino-2-oxopropyl phosphate. 2-Amino-3-oxo-4-phosphonooxybutyrate <=> 3-Amino-2-oxopropyl phosphate + CO2 (R07406, EC 1.1.1.262). Catalysed by 4-hydroxythreonine-4-phosphate dehydrogenase: pdxA.
(6) 3-Amino-2-oxopropyl phosphate <=> Pyridoxine phosphate. 3-Amino-2-oxopropyl phosphate + 1-Deoxy-D-xylulose 5-phosphate <=> Pyridoxine phosphate + Orthophosphate + 2 H2O (R05838, EC 2.6.99.2). Catalysed by pyridoxine 5-phosphate synthase: pdxJ (DM76_1909).
(7) Pyridoxine phosphate <=> Pyridoxal phosphate. Pyridoxine phosphate + Oxygen <=> Hydrogen peroxide + Pyridoxal phosphate (R00278, EC 1.4.3.5). Catalysed by pyridoxamine 5'-phosphate oxidase: pdxH (DM76_1729).

[Reaction sequence 86]
(1) Nitrate <=> Nitrite. Reaction R00798 (DM76_2203, narH, DM76_1041, narI), as in step 1 of reaction sequence 60.
(2) Nitrite <=> Nitric oxide. Nitric oxide + H2O + Ferricytochrome c <=> Nitrite + Ferrocytochrome c + H+ (R00783, EC 1.7.2.1). Catalysed by nitrite reductase (NO-forming): DM76_3599, nirK (DM76_3638). Alternatively: Nitric oxide + H2O + Oxidized azurin <=> Nitrite + Reduced azurin + H+ (R00785, EC 1.7.2.1). Catalysed by nitrite reductase (NO-forming): DM76_3599, nirK.
(3) Nitric oxide <=> Nitrous oxide. 2 Nitric oxide + 2 Ferrocytochrome c + 2 H+ <=> Nitrous oxide + 2 Ferricytochrome c + H2O (R00294, EC 1.7.2.5). Catalysed by nitric oxide reductase subunit B: DM76_1979, DM76_3598.
(4) Nitrous oxide <=> Nitrogen. Nitrogen + 2 Ferricytochrome c + H2O <=> Nitrous oxide + 2 Ferrocytochrome c + 2 H+ (R02804, EC 1.7.2.4). Catalysed by nitrous-oxide reductase: nosZ (DM76_2852).

[Reaction sequence 87 (genes listed for only part of it)]
(1) D-Glucuronate <=> D-Fructuronate. Reaction R01482. No gene is listed for this step.
(2) D-Fructuronate <=> D-Mannonate. D-Mannonate + NAD+ <=> D-Fructuronate + NADH + H+ (R02454, EC 1.1.1.57). Catalysed by fructuronate reductase: DM76_3625.
(3) D-Mannonate <=> 2-Dehydro-3-deoxy-D-gluconate. D-Mannonate <=> 2-Dehydro-3-deoxy-D-gluconate + H2O (R05606, EC 4.2.1.8). Catalysed by mannonate dehydratase: DM76_3627.
(4) 2-Dehydro-3-deoxy-D-gluconate <=> 2-Dehydro-3-deoxy-6-phospho-D-gluconate. ATP + 2-Dehydro-3-deoxy-D-gluconate <=> ADP + 2-Dehydro-3-deoxy-6-phospho-D-gluconate (R01541, EC 2.7.1.45). Catalysed by 2-dehydro-3-deoxygluconokinase: DM76_2819, DM76_3149.
(5) 2-Dehydro-3-deoxy-6-phospho-D-gluconate <=> Pyruvate + D-Glyceraldehyde 3-phosphate. Reaction R05605 (eda), as in step 4 of reaction sequence 43.

[Reaction sequence 88 (genes listed for only part of it)]
(1) Xanthine <=> Urate. Reaction R02103 (xdhA, xdhB), as in step 7 of reaction sequence 28.
(2) Urate <=> 5-Hydroxyisourate. Reaction R02106 or R09514. No gene is listed for this step.
(3) 5-Hydroxyisourate <=> 5-Hydroxy-2-oxo-4-ureido-2,5-dihydro-1H-imidazole-5-carboxylate. Reaction R06601. No gene is listed for this step.
(4) 5-Hydroxy-2-oxo-4-ureido-2,5-dihydro-1H-imidazole-5-carboxylate <=> (S)-Allantoin. 5-Hydroxy-2-oxo-4-ureido-2,5-dihydro-1H-imidazole-5-carboxylate <=> (S)-Allantoin + CO2 (R06604, EC 4.1.1.97). Catalysed by 2-oxo-4-hydroxy-4-carboxy-5-ureidoimidazoline decarboxylase: uraD (DM76_139).
(5) (S)-Allantoin <=> Allantoate. (S)-Allantoin + H2O <=> Allantoate (R02425, EC 3.5.2.5). Catalysed by allantoinase: DM76_140.
(6) Allantoate <=> Urea. Allantoate + H2O <=> (S)-Ureidoglycolate + Urea (R02422, EC 3.5.3.4). Catalysed by allantoicase: alc (DM76_138), alc (DM76_636).

[Reaction sequence 89 (genes listed for only part of it)]
(1) D-Glucose 1-phosphate <=> ADP-glucose. Reaction R00948. No gene is listed for this step.
(2) ADP-glucose <=> Amylose. Reaction R02421. No gene is listed for this step.
(3) Amylose <=> Starch (R02110, EC 2.4.1.18). Catalysed by 1,4-alpha-glucan branching enzyme: glgB (DM76_2777).
(4) Starch <=> Maltodextrin. Starch + n H2O <=> (n+1) Maltodextrin (R11261, EC 3.2.1.68). Catalysed by isoamylase: glgX (DM76_2776).
(5) Maltodextrin <=> 1-alpha-D-[(1->4)-alpha-D-Glucosyl](n-1)-alpha-D-glucopyranoside (R01824, EC 5.4.99.15). Catalysed by (1->4)-alpha-D-glucan 1-alpha-D-glucosylmutase: treY (DM76_2773).
(6) 1-alpha-D-[(1->4)-alpha-D-Glucosyl](n-1)-alpha-D-glucopyranoside <=> alpha,alpha-Trehalose. 1-alpha-D-[(1->4)-alpha-D-Glucosyl](n-1)-alpha-D-glucopyranoside + H2O <=> alpha,alpha-Trehalose + Maltodextrin (R11256, EC 3.2.1.141). Catalysed by maltooligosyltrehalose trehalohydrolase: treZ (DM76_2775).

[Reaction sequence 90 (genes listed for only part of it)]
(1) Tetrahydrofolate <=> 5,10-Methylenetetrahydrofolate. Reaction R00945 (DM76_2365, glyA2), as in step 4 of reaction sequence 21.
(2) 5,10-Methylenetetrahydrofolate <=> 5,10-Methenyltetrahydrofolate. 5,10-Methylenetetrahydrofolate + NADP+ <=> 5,10-Methenyltetrahydrofolate + NADPH (R01220, EC 1.5.1.5). Catalysed by methylenetetrahydrofolate dehydrogenase (NADP+) / methenyltetrahydrofolate cyclohydrolase: DM76_2209.
(3) 5,10-Methenyltetrahydrofolate <=> 10-Formyltetrahydrofolate. 5,10-Methenyltetrahydrofolate + H2O <=> 10-Formyltetrahydrofolate + H+ (R01655, EC 3.5.4.9). Catalysed by methylenetetrahydrofolate dehydrogenase (NADP+) / methenyltetrahydrofolate cyclohydrolase: DM76_2209.
(4) 10-Formyltetrahydrofolate <=> Tetrahydrofolate. Reaction R00943. No gene is listed for this step.

[Reaction sequence 91 (genes listed for only part of it)]
(1) Pantothenate <=> D-4'-Phosphopantothenate. ATP + Pantothenate <=> ADP + D-4'-Phosphopantothenate (R03018, EC 2.7.1.33). Catalysed by type III pantothenate kinase: coaX (DM76_751).
(2) D-4'-Phosphopantothenate <=> (R)-4'-Phosphopantothenoyl-L-cysteine. Reaction R04230 or R04231. No gene is listed for this step.
(3) (R)-4'-Phosphopantothenoyl-L-cysteine <=> Pantetheine 4'-phosphate. Reaction R03269. No gene is listed for this step.
(4) Pantetheine 4'-phosphate <=> Dephospho-CoA. ATP + Pantetheine 4'-phosphate <=> Diphosphate + Dephospho-CoA (R03035, EC 2.7.7.3). Catalysed by pantetheine-phosphate adenylyltransferase: coaD (DM76_1047).
(5) Dephospho-CoA <=> CoA. ATP + Dephospho-CoA <=> ADP + CoA (R00130, EC 2.7.1.24). Catalysed by dephospho-CoA kinase: coaE (DM76_711).

[Reaction sequence 92 (genes listed for only part of it)]
(1) Pyruvate <=> (R)-2-Methylmalate. Reaction R07399. No gene is listed for this step.
(2) (R)-2-Methylmalate <=> 2-Methylmaleate. (R)-2-Methylmalate <=> 2-Methylmaleate + H2O (R03896, EC 4.2.1.35). Catalysed by 3-isopropylmalate/(R)-2-methylmalate dehydratase large subunit: leuC; 3-isopropylmalate/(R)-2-methylmalate dehydratase small subunit: leuD.
(3) 2-Methylmaleate <=> D-erythro-3-Methylmalate. 2-Methylmaleate + H2O <=> D-erythro-3-Methylmalate (R03898, EC 4.2.1.35). Catalysed by 3-isopropylmalate/(R)-2-methylmalate dehydratase large subunit: leuC; 3-isopropylmalate/(R)-2-methylmalate dehydratase small subunit: leuD.
(4) D-erythro-3-Methylmalate <=> 2-Oxobutanoate. 2-Oxobutanoate + CO2 + NADH + H+ <=> D-erythro-3-Methylmalate + NAD+ (R00994, EC 1.1.1.85). Catalysed by 3-isopropylmalate dehydrogenase: leuB.

[Reaction sequence 93 (genes listed for only part of it)]
(1) UDP-glucose <=> UDP-glucuronate. UDP-glucose + H2O + 2 NAD+ <=> UDP-glucuronate + 2 NADH + 2 H+ (R00286, EC 1.1.1.22). Catalysed by UDPglucose 6-dehydrogenase: DM76_1812.
(2) UDP-glucuronate <=> UDP-L-Ara4O. Reaction R07658. No gene is listed for this step.
(3) UDP-L-Ara4O <=> UDP-L-Ara4N. Reaction R07659. No gene is listed for this step.
(4) UDP-L-Ara4N <=> UDP-L-Ara4FN. Reaction R07660. No gene is listed for this step.
(5) UDP-L-Ara4FN <=> Undecaprenyl phosphate alpha-L-Ara4FN. UDP-L-Ara4FN + di-trans,poly-cis-Undecaprenyl phosphate <=> Undecaprenyl phosphate alpha-L-Ara4FN + UDP (R07661, EC 2.4.2.53). Catalysed by undecaprenyl-phosphate 4-deoxy-4-formamido-L-arabinose transferase: arnC (DM76_8).
(6) Undecaprenyl phosphate alpha-L-Ara4FN <=> Undecaprenyl phosphate alpha-L-Ara4N. Undecaprenyl phosphate alpha-L-Ara4FN + H2O <=> Undecaprenyl phosphate alpha-L-Ara4N + Formate (R07662, EC 3.5.1.-). Catalysed by undecaprenyl phosphate-alpha-L-ara4FN deformylase: DM76_11.

[Reaction sequence 94 (genes listed for only part of it)]
(1) Acetyl-CoA <=> Acetoacetyl-CoA. Reaction R00238 (DM76_1151, DM76_3148, DM76_3153, DM76_52, DM76_585, DM76_1581), as in step 28 of reaction sequence 2.
(2) Acetoacetyl-CoA + Acetyl-CoA <=> (S)-3-Hydroxy-3-methylglutaryl-CoA. Reaction R01978. No gene is listed for this step.
(3) (S)-3-Hydroxy-3-methylglutaryl-CoA <=> Acetoacetate + Acetyl-CoA. Reaction R01360. No gene is listed for this step.
(4) Acetoacetate <=> (R)-3-Hydroxybutanoate. (R)-3-Hydroxybutanoate + NAD+ <=> Acetoacetate + NADH + H+ (R01361, EC 1.1.1.30). Catalysed by 3-hydroxybutyrate dehydrogenase: DM76_4378.
(5) From the product of step 3: Acetoacetate <=> Acetone. Acetoacetate <=> Acetone + CO2 (R01366, EC 4.1.1.4). Catalysed by acetoacetate decarboxylase: DM76_4377.

[Reaction sequence 95 (genes listed for only part of it)]
(1) 5-(2-Hydroxyethyl)-4-methylthiazole <=> 4-Methyl-5-(2-phosphooxyethyl)thiazole. Reaction R04448. No gene is listed for this step.
(2) New starting compound: 4-Amino-5-hydroxymethyl-2-methylpyrimidine <=> 4-Amino-2-methyl-5-(phosphooxymethyl)pyrimidine. ATP + 4-Amino-5-hydroxymethyl-2-methylpyrimidine <=> ADP + 4-Amino-2-methyl-5-(phosphooxymethyl)pyrimidine (R03471, EC 2.7.1.49). Catalysed by hydroxymethylpyrimidine/phosphomethylpyrimidine kinase: thiD, DM76_2428.
(3) 4-Amino-2-methyl-5-(phosphooxymethyl)pyrimidine <=> 4-Amino-5-hydroxymethyl-2-methylpyrimidine diphosphate. Reaction R04509 (thiD, DM76_2428), as in step 7 of reaction sequence 84.
(4) 4-Amino-5-hydroxymethyl-2-methylpyrimidine diphosphate + 4-Methyl-5-(2-phosphooxyethyl)thiazole <=> Thiamin monophosphate. 4-Amino-5-hydroxymethyl-2-methylpyrimidine diphosphate + 4-Methyl-5-(2-phosphooxyethyl)thiazole <=> Diphosphate + Thiamin monophosphate (R03223, EC 2.5.1.3). Catalysed by thiamine-phosphate pyrophosphorylase: thiE, DM76_4142.

[Reaction sequence 96 (genes listed for only part of it)]
(1) Dimethylallyl diphosphate + Isopentenyl diphosphate <=> Geranyl diphosphate. Dimethylallyl diphosphate + Isopentenyl diphosphate <=> Diphosphate + Geranyl diphosphate (R01658, EC 2.5.1.1). Catalysed by farnesyl diphosphate synthase: DM76_4106.
(2) Geranyl diphosphate + Isopentenyl diphosphate <=> trans,trans-Farnesyl diphosphate. Geranyl diphosphate + Isopentenyl diphosphate <=> Diphosphate + trans,trans-Farnesyl diphosphate (R02003, EC 2.5.1.10). Catalysed by farnesyl diphosphate synthase: DM76_4106.
(3) trans,trans-Farnesyl diphosphate + Isopentenyl diphosphate <=> Geranylgeranyl diphosphate. Reaction R02061. No gene is listed for this step.

[Reaction sequence 97 (genes listed for only part of it)]
(1) L-Methionine <=> S-Adenosyl-L-methionine. Orthophosphate + Diphosphate + S-Adenosyl-L-methionine <=> ATP + L-Methionine + H2O (R00177, EC 2.5.1.6). Catalysed by S-adenosylmethionine synthetase: metK (DM76_445).
(2) S-Adenosyl-L-methionine <=> S-Adenosyl-L-homocysteine. Reaction R04858. No gene is listed for this step.
(3) S-Adenosyl-L-homocysteine <=> L-Homocysteine. S-Adenosyl-L-homocysteine + H2O <=> Adenosine + L-Homocysteine (R00192, EC 3.13.2.1). Catalysed by adenosylhomocysteinase: ahcY (DM76_859).
(4) L-Serine + L-Homocysteine <=> L-Cystathionine. Reaction R01290. No gene is listed for this step.

[Reaction sequence 98 (genes listed for only part of it)]
(1) L-Arginine <=> Agmatine. L-Arginine <=> Agmatine + CO2 (R00566, EC 4.1.1.19). Catalysed by arginine decarboxylase: DM76_2048.
(2) Agmatine <=> Putrescine. Reaction R01157. No gene is listed for this step.
(3) New starting compound: S-Adenosyl-L-methionine <=> S-Adenosylmethioninamine. Reaction R00178. No gene is listed for this step.
(4) S-Adenosylmethioninamine + Putrescine <=> Spermidine. S-Adenosylmethioninamine + Putrescine <=> 5'-Methylthioadenosine + Spermidine (R01920, EC 2.5.1.16). Catalysed by spermidine synthase: DM76_645.

[Reaction sequence 99 (genes listed for only part of it)]
(1) D-Galactose <=> alpha-D-Galactose (R10619, EC 5.1.3.3). Catalysed by aldose 1-epimerase: DM76_655.
(2) alpha-D-Galactose <=> alpha-D-Galactose 1-phosphate. Reaction R01092. No gene is listed for this step.
(3) alpha-D-Galactose 1-phosphate + UDP-glucose <=> UDP-alpha-D-galactose + D-Glucose 1-phosphate. Reaction R00955. No gene is listed for this step.
(4) UDP-alpha-D-galactose <=> UDP-glucose. UDP-glucose <=> UDP-alpha-D-galactose (R00291, EC 5.1.3.2). Catalysed by UDP-glucose 4-epimerase: galE (DM76_2253).

[Reaction sequence 100 (genes listed for only part of it)]
(1) S,S-Dimethyl-beta-propiothetin <=> 3-(Methylthio)propanoate. Reaction R10333. No gene is listed for this step.
(2) 3-(Methylthio)propanoate <=> 3-(Methylthio)propanoyl-CoA. ATP + 3-(Methylthio)propanoate + CoA <=> AMP + Diphosphate + 3-(Methylthio)propanoyl-CoA (R10820, EC 6.2.1.44). Catalysed by 3-(methylthio)propionyl---CoA ligase: DM76_3390, DM76_55.
(3) 3-(Methylthio)propanoyl-CoA <=> 3-(Methylthio)acryloyl-CoA. 3-(Methylthio)propanoyl-CoA + Acceptor <=> 3-(Methylthio)acryloyl-CoA + Reduced acceptor (R11130, EC 1.3.99.41). Catalysed by 3-(methylsulfanyl)propanoyl-CoA dehydrogenase: DM76_1579, DM76_1825.
(4) 3-(Methylthio)acryloyl-CoA <=> Methanethiol + Acetaldehyde. Reaction R10936. No gene is listed for this step.

[Further reactions]
  (25R)-3alpha,7alpha,12alpha-Trihydroxy-5beta-cholestan-26-oyl-CoA <=> (25S)-3alpha,7alpha,12alpha-Trihydroxy-5beta-cholestan-26-oyl-CoA (R08734, EC 5.1.99.4). Catalysed by alpha-methylacyl-CoA racemase: DM76_1149.
  (25R)-3alpha,7alpha-Dihydroxy-5beta-cholestanoyl-CoA <=> (25S)-3alpha,7alpha-Dihydroxy-5beta-cholestanoyl-CoA (R08739, EC 5.1.99.4). Catalysed by alpha-methylacyl-CoA racemase: DM76_1149.
  3-Oxopropanoate <=> 3-Hydroxypropanoate. 3-Hydroxypropanoate + NADP+ <=> 3-Oxopropanoate + NADPH + H+ (R09289, EC 1.1.1.-). Catalysed by 3-hydroxypropanoate dehydrogenase: DM76_4880; 3-hydroxy acid dehydrogenase / malonic semialdehyde reductase: ydfG (DM76_2364).
  3-Hydroxypropionyl-CoA <=> Propenoyl-CoA. 3-Hydroxypropionyl-CoA <=> Propenoyl-CoA + H2O (R03045, EC 4.2.1.17). Catalysed by enoyl-CoA hydratase: DM76_4822; 3-hydroxyacyl-CoA dehydrogenase / enoyl-CoA hydratase / 3-hydroxybutyryl-CoA epimerase: DM76_1150.
  (3S)-Citramalyl-CoA <=> Acetyl-CoA + Pyruvate (R00237, EC 4.1.3.25). Catalysed by (S)-citramalyl-CoA lyase: DM76_3931.
  trans,trans-Farnesyl diphosphate <=> Presqualene diphosphate. 2 trans,trans-Farnesyl diphosphate <=> Diphosphate + Presqualene diphosphate (R00702, EC 2.5.1.21). Catalysed by farnesyl-diphosphate farnesyltransferase: DM76_4638.
  Presqualene diphosphate <=> Squalene. Presqualene diphosphate + NADPH + H+ <=> Diphosphate + Squalene + NADP+ (R02872, EC 2.5.1.21). Catalysed by farnesyl-diphosphate farnesyltransferase: DM76_4638.
  2-Hydroxymuconate <=> gamma-Oxalocrotonate (R03966, EC 5.3.2.6). Catalysed by 4-oxalocrotonate tautomerase: DM76_4137.
  2-Hydroxy-5-methyl-cis,cis-muconate <=> 2-Oxo-5-methyl-cis-muconate (R05389, EC 5.3.2.6). Catalysed by 4-oxalocrotonate tautomerase: DM76_4137.
  3-Oxo-OPC8-CoA <=> OPC6-CoA. OPC6-CoA + Acetyl-CoA <=> CoA + 3-Oxo-OPC8-CoA (R07891, EC 2.3.1.16). Catalysed by acetyl-CoA acyltransferase: DM76_1581.
  3-Oxo-OPC6-CoA <=> OPC4-CoA. OPC4-CoA + Acetyl-CoA <=> CoA + 3-Oxo-OPC6-CoA (R07895, EC 2.3.1.16). Catalysed by acetyl-CoA acyltransferase: DM76_1581.
  3-Oxo-OPC4-CoA <=> (+)-7-Isojasmonic acid CoA. (+)-7-Isojasmonic acid CoA + Acetyl-CoA <=> CoA + 3-Oxo-OPC4-CoA (R07899, EC 2.3.1.16). Catalysed by acetyl-CoA acyltransferase: DM76_1581.
  Acetoacetyl-CoA <=> (R)-3-Hydroxybutanoyl-CoA. (R)-3-Hydroxybutanoyl-CoA + NADP+ <=> Acetoacetyl-CoA + NADPH + H+ (R01977, EC 1.1.1.36). Catalysed by acetoacetyl-CoA reductase: phbB-1 (DM76_3152), phbB (DM76_4244).

This pathway is Metabolic pathways - Burkholderia mallei BMQ.
KEGG pathway bmaq01100
